One subsystem of Path2Models BMID000000140241, a genome-scale metabolic model of Syntrophus aciditrophicus (strain SB): 1 reaction and 1 gene.
The model assigns no subsystems; reactions are grouped by the KEGG pathway of their KEGG reaction, so a group may be only a fragment of its pathway. Arrows are two-way because the pipeline did not curate directions.

reaction | equation | compartment | EC | gene rule | PMID
Penicillin hydrolase | H2O + penicillin <-> penicilloic acid | intracellular | 3.5.2.6 | SYN_01571 | -

Subsystem: Penicillin and cephalosporin biosynthesis